One subsystem of 16bestgem Phaeodactylum tricornutum, a genome-scale metabolic model of Phaeodactylum tricornutum: 4 reactions and 11 genes.

1. UDP-Glucose- Pyrophosphorylase/Phosphoglucomutase
   α-D-glucopyranose 1-phosphate <=> D-glucopyranose 6-phosphate  (cytosol)
   Genes: (PHATRDRAFT_50718) or (PHATRDRAFT_50444) or (PHATRDRAFT_51225) or (PHATRDRAFT_50118) or (PHATRDRAFT_48819) or (PHATRDRAFT_52444)

2. RXN-761
   ADP-α-D-glucose + D-glucopyranose 6-phosphate => α,α-trehalose 6-phosphate + ADP + H+  (cytosol)
   Genes: (PHATRDRAFT_48682) or (PHATRDRAFT_46137)

3. Trehalose-6-phosphate phosphohydrolase
   α,α-trehalose 6-phosphate + H2O => α,α-trehalose + phosphate  (cytosol)
   Genes: (PHATRDRAFT_46137) or (PHATRDRAFT_48682) or (PHATR_44109 and PHATR_54190)

4. RXN-18777
   a (1→4)-α-D-glucan => a GlgE-glycogen  (cytosol)
   Genes: PHATRDRAFT_31068

Genes: PHATRDRAFT_50718, PHATRDRAFT_50444, PHATRDRAFT_51225, PHATRDRAFT_50118, PHATRDRAFT_48819, PHATRDRAFT_52444, PHATRDRAFT_31068, PHATRDRAFT_48682, PHATRDRAFT_46137, PHATR_44109, PHATR_54190

Subsystem: glycogen biosynthesis III (from alpha-maltose 1-phosphate)